Organism: Homo sapiens
Category: Metabolic

## Steps
1. NADH + Dihydroxyacetone phosphate + Hydrogen Ion => NAD + Glycerol 3-phosphate; catalysed by Glycerol-3-phosphate dehydrogenase [NAD(+)], cytoplasmic (GPD1)
2. Pentadecanoyl-CoA + Glycerol 3-phosphate => Coenzyme A + LPA(15:0/0:0); catalysed by Glycerol-3-phosphate acyltransferase 1, mitochondrial (GPAM)
3. Myristoleoyl-CoA + LPA(15:0/0:0) => Coenzyme A + PA(15:0/14:1(9Z)); catalysed by 1-acyl-sn-glycerol-3-phosphate acyltransferase alpha (AGPAT1)
4. PA(15:0/14:1(9Z)) + Water => Phosphate + DG(15:0/14:1(9Z)/0:0); catalysed by Phosphatidate phosphatase LPIN1 (LPIN1)
5. Pentadecanoyl-CoA + DG(15:0/14:1(9Z)/0:0) => Coenzyme A + TG(15:0/14:1(9Z)/15:0); catalysed by Diacylglycerol O-acyltransferase 1 (DGAT1)

## Linked pathways
Glycolysis via Dihydroxyacetone phosphate

## Proteins
Glycerol-3-phosphate acyltransferase 1, mitochondrial (GPAM, Q9HCL2); Glycerol-3-phosphate dehydrogenase [NAD(+)], cytoplasmic (GPD1, P21695); 1-acyl-sn-glycerol-3-phosphate acyltransferase alpha (AGPAT1, Q99943); Diacylglycerol O-acyltransferase 1 (DGAT1, O75907); Phosphatidate phosphatase LPIN1 (LPIN1, Q14693)

## Metabolites
Coenzyme A; DG(15:0/14:1(9Z)/0:0); Dihydroxyacetone phosphate; Glycerol 3-phosphate; Hydrogen Ion; LPA(15:0/0:0); Myristoleoyl-CoA; NAD; NADH; PA(15:0/14:1(9Z)); Pentadecanoyl-CoA; Phosphate; TG(15:0/14:1(9Z)/15:0); Water

## Description
A triglyceride (TG, triacylglycerol, TAG, or triacylglyceride) is an ester derived from glycerol and three fatty acids. Triglycerides are the main constituents of body fat in humans and other animals, as well as vegetable fat. They are also present in the blood to enable the bidirectional transference of adipose fat and blood glucose from the liver, and are a major component of human skin oils. (Wikipedia) De novo biosynthesis of triglycerides is also known as the phosphatidic acid pathway, and it is mainly associated with the liver and adipose tissue. All membrane-localized enzymes are coloured dark green in the image. First, dihydroxyacetone phosphate (or glycerone phosphate) from glycolysis is used by the cytosolic enzyme glycerol-3-phosphate dehydrogenase [NAD(+)] to synthesize sn-glycerol 3-phosphate. Second, the mitochondrial outer membrane enzyme glycerol-3-phosphate acyltransferase esterifies an acyl-group to the sn-1 position of sn-glycerol 3-phosphate to form 1-acyl-sn-glycerol 3-phosphate (lysophosphatidic acid or LPA). The next three steps are localized to the endoplasmic reticulum membrane. The enzyme 1-acyl-sn-glycerol-3-phosphate acyltransferase converts LPA into phosphatidic acid (1,2-diacyl-sn-glycerol 3-phosphate) by esterifying an acyl-group to the sn-2 position of the glycerol backbone. Next, magnesium-dependent phosphatidate phosphatase catalyzes the conversion of phosphatidic acid into diacylglycerol. Last, the enzyme diacylglycerol O-acyltransferase synthesizes triacylglycerol from diacylglycerol and a fatty acyl-CoA.

## References
PMID 18238778, PMID 21873652, PMID 16214399, PMID 8944226, PMID 24549054, PMID 7772607, PMID 14702039, PMID 17974005

Pathway: De Novo Triacylglycerol Biosynthesis TG(15:0/14:1(9Z)/15:0) (SMP0017101, PW017976)